One subsystem of AGORA2 Streptococcus sanguinis SK340, a genome-scale metabolic model of Streptococcus sanguinis SK340, version 2.01: 8 reactions and 13 genes.

reaction | equation | compartment | EC | gene rule | PMID
2-Hydroxybutyrate:NAD+ Oxidoreductase | 2-Hydroxybutyrate + NAD+ <-> 2-Oxobutanoate + H+ + NADH | cytosol | 1.1.1.27 | HMPREF9387_RS05710 or DQM63_RS05915 [WP_002895436.1] | -
2-Oxobutanoate formate lyase | 2-Oxobutanoate + CoA -> Formate + Propanoyl-CoA | cytosol | 2.3.1.54 | HMPREF9387_RS09710 or HMPREF9387_RS09955 | -
Phosphate acetyltransferase | phosphate + Propanoyl-CoA -> CoA + Propanoyl phosphate | cytosol | 2.3.1.8 | WP_002902946.1 or HMPREF9387_RS05640 | -
Propionate kinase | ADP + Propanoyl phosphate <-> ATP + Propionate | cytosol | 2.7.2.1 | WP_002927099.1 or HMPREF9387_RS10375 | -
S 2 Methyl 3 oxopropanoyl CoA pyruvate carboxyltransferase | (S)-methylmalonyl-CoA(5-) + Pyruvate <-> Oxaloacetate + Propanoyl-CoA | cytosol | - | WP_002924398.1 or HMPREF9387_RS06315 | -
Malonyl CoA pyruvate carboxytransferase | Malonyl-CoA + Pyruvate <-> Acetyl-CoA + Oxaloacetate | cytosol | - | WP_002924398.1 or HMPREF9387_RS06315 | -
ATP:branched-chain-fatty-acid 1-phosphotransferase | ATP + H+ + Isobutyrate, 2-Methylpropanoate <-> 2-Methylpropanoyl phosphate + ADP | cytosol | - | WP_002925841.1 | -
3-Oxopropanoate:NADP+ oxidoreductase (decarboxylating, CoA-acetylating) | CoA + 3-oxopropanoate + NADP+ <-> H+ + Malonyl-CoA + NADPH | cytosol | - | HMPREF9387_RS05570 or WP_002924649.1 | -

Subsystem: Propanoate metabolism